Geraniol degradation in Salmonella enterica subsp enterica serovar Enteritidis str 18569
Subsystem of AGORA2 Salmonella enterica subsp enterica serovar Enteritidis str 18569, a genome-scale metabolic model of Salmonella enterica subsp enterica serovar Enteritidis str 18569, version 2.01. It holds 4 reactions and 9 genes.

1. geranyl-diphosphate diphosphate-lyase [(3R)-linalool-forming]
   Geranyl diphosphate + H2O <-> (3R)-Linalool + Diphosphate  (cytosol)
   Genes: WP_000424187.1 or SEE18569_RS14135

2. geranial:NAD+ oxidoreductase
   H2O + NAD+ + trans-Citral <-> Geranic acid + 2 H+ + NADH  (cytosol)
   Genes: SEE18569_RS01485 or WP_000799940.1 or WP_001289141.1

3. 3-hydroxy-5-methylhex-4-enoyl-CoA:NAD+ oxidoreductase
   3-Hydroxy-5-methylhex-4-enoyl-CoA + NAD+ <-> 5-Methyl-3-oxo-4-hexenoyl-CoA + H+ + NADH  (cytosol)
   Genes: SEE18569_RS21995 or SEE18569_RS06685

4. 3-hydroxy-3-(4-methylpent-3-en-1-yl)glutaryl-CoA acetate-lyase
   3-Hydroxy-3-(4-methylpent-3-en-1-yl)glutaryl-CoA <-> 7-Methyl-3-oxo-6-octenoyl-CoA + Acetate  (cytosol)
   Genes: SEE18569_RS02485 or WP_001029665.1

Genes: WP_000424187.1, SEE18569_RS14135, SEE18569_RS01485, WP_000799940.1, WP_001289141.1, SEE18569_RS21995, SEE18569_RS06685, SEE18569_RS02485, WP_001029665.1